Peptidoglycan biosynthesis in an organism or community that the file does not name
Subsystem of tscotoductus (SophiaSantos/DesignOptimizationMicrobialCommunities), a genome-scale metabolic model of an organism or community that the file does not name. It holds 3 reactions.
The model file names no subsystems; reactions are grouped by the subsystem or pathway that their identifiers have in BiGG, VMH, KEGG or MetaCyc, so a group may be only a fragment of its pathway.

1. di-trans,poly-cis-Undecaprenyl diphosphate + H2O => di-trans,poly-cis-Undecaprenyl phosphate + Orthophosphate (R05627__cytop)
   di-trans,poly-cis-Undecaprenyl diphosphate + H2O -> di-trans,poly-cis-Undecaprenyl phosphate + Orthophosphate  (cytoplasmic)

2. UDP-N-acetylmuramoyl-L-alanyl-D-glutamyl-6-carboxy-L-lysyl-D-alanyl-D-alanine + di-trans,poly-cis-Undecaprenyl phosphate <=> UMP + Undecaprenyl-diphospho-N-acetylmuramoyl-L-alanyl-D-glutamyl-meso-2,6-diaminopimeloyl-D-alanyl-D-alanine (R05630__cytop)
   di-trans,poly-cis-Undecaprenyl phosphate + UDP-N-acetylmuramoyl-L-alanyl-D-glutamyl-6-carboxy-L-lysyl-D-alanyl-D-alanine <-> Undecaprenyl-diphospho-N-acetylmuramoyl-L-alanyl-D-glutamyl-meso-2,6-diaminopimeloyl-D-alanyl-D-alanine + UMP  (cytoplasmic)

3. Undecaprenyl-diphospho-N-acetylmuramoyl-L-alanyl-D-glutamyl-meso-2,6-diaminopimeloyl-D-alanyl-D-alanine + UDP-N-acetyl-alpha-D-glucosamine <=> Undecaprenyl-diphospho-N-acetylmuramoyl-(N-acetylglucosamine)-L-alanyl-D-glutamyl-meso-2,6-diaminopimeloyl-D-alanyl-D-alanine + UDP (R05032__cytop)
   UDP-N-acetyl-alpha-D-glucosamine + Undecaprenyl-diphospho-N-acetylmuramoyl-L-alanyl-D-glutamyl-meso-2,6-diaminopimeloyl-D-alanyl-D-alanine <-> UDP + Undecaprenyl-diphospho-N-acetylmuramoyl-(N-acetylglucosamine)-L-alanyl-D-glutamyl-meso-2,6-diaminopimeloyl-D-alanyl-D-alanine  (cytoplasmic)